One subsystem of Path2Models BMID000000141751, a genome-scale metabolic model of Propionibacterium acnes (strain SK137): 2 reactions and 6 genes.
The model assigns no subsystems; reactions are grouped by the KEGG pathway of their KEGG reaction, so a group may be only a fragment of its pathway. Arrows are two-way because the pipeline did not curate directions.

1. D-alanine:D-alanine ligase (ADP-forming), EC 6.3.2.4
   H(+) + D-alanyl-D-alanine + ADP + phosphate ⇌ 2 D-alanine zwitterion + ATP  (intracellular)
   Genes: HMPREF0675_4405 or HMPREF0675_5417 or MetaCyc_GHRZ_1394_MONOMER
   KEGG R01150

2. alanine racemase, EC 5.1.1.1
   D-alanine zwitterion ⇌ L-alanine zwitterion  (intracellular)
   Genes: HMPREF0675_5362 or MetaCyc_GHRZ_2337_MONOMER or MetaCyc_GHRZ_2340_MONOMER
   KEGG R00401

Subsystem: D-Alanine metabolism